AGORA2 Enterococcus faecalis B1385: Vitamin B2 metabolism
Organism: Enterococcus faecalis B1385
6 reactions and 7 genes.

reaction | equation | compartment | EC | gene rule | PMID
Ferroxidase | 4 Fe2+ + 4 proton + O2 → 4 Fe3+ + 2 Water | cytosol | 1.16.3.1 | QAM_RS04250 or QAM_RS16750 | -
GTP diphosphokinase | ATP + GTP → AMP + Guanosine 3-diphosphate 5-triphosphate + proton | cytosol | 2.7.6.5 | QAM_RS10145 or QAM_RS07205 | -
5-Nucleotidase (dTMP) | Water + NMN → hydrogenphosphate + N-Ribosylnicotinamide | cytosol | 3.1.3.35, 3.1.3.5, 3.1.3.89 | QAM_RS19095 | -
pyrimidine phosphatase | 5-Amino-6-(5-phosphoribitylamino)uracil + Water → 4-(1-D-Ribitylamino)-5-aminouracil + hydrogenphosphate | cytosol | 3.1.3.- | 1151212.3.2093.peg | -
Riboflavin Kinase | ATP + Riboflavin → ADP + FMN + proton | cytosol | 2.7.1.26 | 1151212.3.1849_17_19.peg | -
FMN Adenylyltransferase | ATP + FMN + proton → Flavin adenine dinucleotide oxidized + Diphosphate | cytosol | 2.7.7.2 | 1151212.3.1849_17_19.peg | -

Genes: QAM_RS04250, QAM_RS16750, 1151212.3.1849_17_19.peg, QAM_RS10145, QAM_RS07205, QAM_RS19095, 1151212.3.2093.peg